Pathway: Metabolic pathways - Microcystis viridis (part 5 of 6)
KEGG pathway mvz01100
Organism: Microcystis viridis (Prokaryotes > Bacteria > Cyanobacteriota > Microcystis)
Projected from a reference pathway through KEGG orthologs, so not all of it need apply to this organism.

## Further reactions
- L-Arogenate <=> L-Phenylalanine. L-Arogenate <=> L-Phenylalanine + H2O + CO2 (R00691, EC 4.2.1.51). Catalysed by prephenate dehydratase: myaer102_22290.
- gamma-L-Glutamyl-L-cysteine <=> Glutathione. ATP + gamma-L-Glutamyl-L-cysteine + Glycine <=> ADP + Orthophosphate + Glutathione (R00497, EC 6.3.2.3). Catalysed by glutathione synthase: gshB (myaer102_41860).
- 2-Methyl-6-solanyl-1,4-benzoquinol <=> Plastoquinol-9. S-Adenosyl-L-methionine + 2-Methyl-6-solanyl-1,4-benzoquinol <=> S-Adenosyl-L-homocysteine + Plastoquinol-9 (R10709, EC 2.1.1.295). Catalysed by MPBQ/MSBQ methyltransferase: myaer102_07060, myaer102_32120.
- GDP-4-dehydro-6-deoxy-D-mannose <=> GDP-L-fucose. GDP-L-fucose + NADP+ <=> GDP-4-dehydro-6-deoxy-D-mannose + NADPH + H+ (R05692, EC 1.1.1.271). Catalysed by GDP-L-fucose synthase: myaer102_05850.
- UDP-N-acetyl-alpha-D-glucosamine <=> UDP-N-acetyl-D-mannosamine (R00420, EC 5.1.3.14). Catalysed by UDP-N-acetylglucosamine 2-epimerase (non-hydrolysing): myaer102_40620.
- Hexadecanoic acid <=> Palmitoyl-CoA. ATP + Hexadecanoic acid + CoA <=> AMP + Palmitoyl-CoA + Diphosphate (R01280, EC 6.2.1.3). Catalysed by long-chain-fatty-acid---CoA ligase: myaer102_31130.
- Ubiquinone + NADH + H+ => Ubiquinol + NAD+. Ubiquinone + NADH + H+ + 4 H+ <=> Ubiquinol + NAD+ + 4 H+ (R11945, EC 7.1.1.2). Catalysed by NAD(P)H-quinone oxidoreductase subunit 1: ndhA (myaer102_28710); NAD(P)H-quinone oxidoreductase subunit 2: ndhB (myaer102_28200); NAD(P)H-quinone oxidoreductase subunit 3: ndhC (myaer102_45810); NAD(P)H-quinone oxidoreductase subunit 4: ndhD2 (myaer102_16650), myaer102_30570, ndhD1 (myaer102_41180), ndhD3 (myaer102_48880); NAD(P)H-quinone oxidoreductase subunit 4L: ndhE (myaer102_28680); NAD(P)H-quinone oxidoreductase subunit 5: ndhF1 (myaer102_07630), ndhF3 (myaer102_48860); NAD(P)H-quinone oxidoreductase subunit 6: ndhG (myaer102_28690); NAD(P)H-quinone oxidoreductase subunit H: ndhH (myaer102_25060); NAD(P)H-quinone oxidoreductase subunit I: ndhI (myaer102_28700); NAD(P)H-quinone oxidoreductase subunit J: ndhJ (myaer102_45830); NAD(P)H-quinone oxidoreductase subunit K: ndhK (myaer102_45820); NAD(P)H-quinone oxidoreductase subunit L: ndhL (myaer102_23710); NAD(P)H-quinone oxidoreductase subunit M: myaer102_40980; NAD(P)H-quinone oxidoreductase subunit N: myaer102_25400; bidirectional [NiFe] hydrogenase diaphorase subunit: hoxE (myaer102_36100); bidirectional [NiFe] hydrogenase diaphorase subunit: hoxF (myaer102_36110); bidirectional [NiFe] hydrogenase diaphorase subunit: hoxU (myaer102_30150).
- D-Ribose 5-phosphate <=> 5-Phospho-alpha-D-ribose 1-diphosphate. ATP + D-Ribose 5-phosphate <=> AMP + 5-Phospho-alpha-D-ribose 1-diphosphate (R01049, EC 2.7.6.1). Catalysed by ribose-phosphate pyrophosphokinase: myaer102_00670.
- Plastoquinol + Oxidized plastocyanin => Plastoquinone + Reduced plastocyanin. Plastoquinol + 2 Oxidized plastocyanin + 2 H+ <=> Plastoquinone + 2 Reduced plastocyanin + 4 H+ (R03817, EC 7.1.1.6). Catalysed by cytochrome b6-f complex iron-sulfur subunit: petC2 (myaer102_05070), petC1 (myaer102_52410).
- Plastoquinone + H2O => Plastoquinol + Oxygen. 2 H2O + 2 Plastoquinone + 4 hn <=> Oxygen + 2 Plastoquinol (R09503, EC 1.10.3.9). Catalysed by photosystem II P680 reaction center D1 protein: psbA1_1 (myaer102_18500), psbA1_2 (myaer102_30290), psbA1_3 (myaer102_44630), psbA1_4 (myaer102_45030); photosystem II P680 reaction center D2 protein: psbD2_1 (myaer102_16070), psbD2_2 (myaer102_51250).
- Reduced plastocyanin + Oxidized ferredoxin => Oxidized plastocyanin + Reduced ferredoxin. Reduced plastocyanin + Oxidized ferredoxin + hn <=> Oxidized plastocyanin + Reduced ferredoxin (R09542, EC 1.97.1.12). Catalysed by photosystem I P700 chlorophyll a apoprotein A1: psaA (myaer102_20940); photosystem I P700 chlorophyll a apoprotein A2: psaB (myaer102_20950); photosystem I iron-sulfur center: psaC (myaer102_31500).
- 2-Oxoadipate <=> Glutaryl-CoA. 2-Oxoadipate + CoA + NAD+ <=> Glutaryl-CoA + CO2 + NADH + H+ (R01933, EC 1.2.1.-). Catalysed by dihydrolipoyl dehydrogenase: myaer102_23670.
- 4,4'-Diaponeurosporenic acid <=> Glucosyl-4,4'-diaponeurosporenoate (R07655, EC 2.4.1.-). Catalysed by 4,4'-diaponeurosporenoate glycosyltransferase: myaer102_05430.
- Malonyl-[acyl-carrier protein] + Hexadecanoyl-[acp] <=> 3-Oxostearoyl-[acp]. Hexadecanoyl-[acp] + Malonyl-[acyl-carrier protein] <=> 3-Oxostearoyl-[acp] + Acyl-carrier protein + CO2 (R07762, EC 2.3.1.179). Catalysed by 3-oxoacyl-[acyl-carrier-protein] synthase II: myaer102_18850, myaer102_48740.
- 3-Oxostearoyl-[acp] <=> (3R)-3-Hydroxyoctadecanoyl-[acyl-carrier protein]. 3-Oxostearoyl-[acp] + NADPH + H+ <=> (3R)-3-Hydroxyoctadecanoyl-[acyl-carrier protein] + NADP+ (R07763, EC 1.1.1.100). Catalysed by 3-oxoacyl-[acyl-carrier protein] reductase: myaer102_09140.
- (3R)-3-Hydroxyoctadecanoyl-[acyl-carrier protein] <=> (2E)-Octadecenoyl-[acp]. (3R)-3-Hydroxyoctadecanoyl-[acyl-carrier protein] <=> (2E)-Octadecenoyl-[acp] + H2O (R07764, EC 2.3.1.-, 4.2.1.-). Catalysed by 3-hydroxyacyl-[acyl-carrier-protein] dehydratase: myaer102_30340.
- (2E)-Octadecenoyl-[acp] <=> Octadecanoyl-[acyl-carrier protein]. (2E)-Octadecenoyl-[acp] + NADH + H+ <=> Octadecanoyl-[acyl-carrier protein] + NAD+ (R07765, EC 1.3.1.9). Catalysed by enoyl-[acyl-carrier protein] reductase I: myaer102_36920.
- Octanoic acid <=> [Lipoyl-carrier protein E2]-N6-octanoyl-L-lysine. ATP + Octanoic acid + Lipoyl-carrier protein E2 <=> [Lipoyl-carrier protein E2]-N6-octanoyl-L-lysine + AMP + Diphosphate (R12429, EC 6.3.1.20). Catalysed by lipoate---protein ligase: myaer102_16060.
- Retinol <=> Retinal. Retinol + NAD+ <=> Retinal + NADH + H+ (R02124, EC 1.1.1.1). Catalysed by S-(hydroxymethyl)glutathione dehydrogenase / alcohol dehydrogenase: myaer102_54070.
- beta-Carotene <=> Echinenone (R12179). Catalysed by beta-carotene ketolase (CrtO type): crtO (myaer102_31340).
- Echinenone <=> Canthaxanthin (R12180). Catalysed by beta-carotene ketolase (CrtO type): crtO.
- CoA <=> Acyl-carrier protein. CoA + Apo-[acyl-carrier protein] <=> Adenosine 3',5'-bisphosphate + Acyl-carrier protein (R01625, EC 2.7.8.-). Catalysed by 4'-phosphopantetheinyl transferase: myaer102_41690.
- Malonyl-CoA <=> 3-Hydroxyhexadeca-4,6,8,10,12,14-hexaenoyl-[acp]. 8 Malonyl-CoA + 7 NADPH + 7 H+ + Acyl-carrier protein <=> 3-Hydroxyhexadeca-4,6,8,10,12,14-hexaenoyl-[acp] + 8 CoA + 8 CO2 + 6 H2O + 7 NADP+ (R11435). Catalysed by enediyne polyketide synthase: myaer102_46860.
- (R)-3-Hydroxybutanoyl-CoA <=> Poly-beta-hydroxybutyrate. n (R)-3-Hydroxybutanoyl-CoA <=> Poly-beta-hydroxybutyrate + n CoA (R04254, EC 2.3.1.304). Catalysed by poly[(R)-3-hydroxyalkanoate] polymerase subunit PhaC: phaC (myaer102_23270); poly[(R)-3-hydroxyalkanoate] polymerase subunit PhaE: phaE (myaer102_23280).
- Propanoyl-CoA <=> Propanoyl phosphate. Propanoyl-CoA + Orthophosphate <=> Propanoyl phosphate + CoA (R00921, EC 2.3.1.8). Catalysed by phosphate acetyltransferase: myaer102_33060.
- 2,5-Dichloro-4-oxohex-2-enedioate <=> 2,5-Dichloro-carboxymethylenebut-2-en-4-olide. 2,5-Dichloro-carboxymethylenebut-2-en-4-olide + H2O <=> 2,5-Dichloro-4-oxohex-2-enedioate (R06835, EC 3.1.1.45). Catalysed by carboxymethylenebutenolidase: myaer102_41050.
- L-Glutamate <=> L-Glutamine. L-Glutamine + H2O <=> L-Glutamate + Ammonia (R00256, EC 3.5.1.2, 6.3.5.5). Catalysed by glutaminase: myaer102_12590, myaer102_32450; carbamoyl-phosphate synthase large subunit: pyrA; carbamoyl-phosphate synthase small subunit: myaer102_04630; phosphoribosylformylglycinamidine synthase subunit PurQ / glutaminase: purL_1.
- L-Glutamate <=> D-Glutamate (R00260, EC 5.1.1.3). Catalysed by glutamate racemase: myaer102_27870.
- 2-Oxoglutarate <=> L-Glutamate. 2 L-Glutamate + NADP+ <=> L-Glutamine + 2-Oxoglutarate + NADPH + H+ (R00114, EC 1.4.1.13). Catalysed by glutamate synthase (NADPH) small chain: gltD.
- L-Glutamate <=> (S)-1-Pyrroline-5-carboxylate. (S)-1-Pyrroline-5-carboxylate + NAD+ + 2 H2O <=> L-Glutamate + NADH + H+ (R00707, EC 1.2.1.88). Catalysed by RHH-type transcriptional regulator, proline utilization regulon repressor / proline dehydrogenase / delta 1-pyrroline-5-carboxylate dehydrogenase: putA.
- (4R)-4-Hydroxy-2-oxoglutarate <=> L-erythro-4-Hydroxyglutamate. L-erythro-4-Hydroxyglutamate + 2-Oxoglutarate <=> (4R)-4-Hydroxy-2-oxoglutarate + L-Glutamate (R05052, EC 2.6.1.1). Catalysed by aspartate aminotransferase: aspC_2.
- L-erythro-4-Hydroxyglutamate <=> L-1-Pyrroline-3-hydroxy-5-carboxylate. L-1-Pyrroline-3-hydroxy-5-carboxylate + NAD+ + 2 H2O <=> L-erythro-4-Hydroxyglutamate + NADH + H+ (R04444, EC 1.2.1.88). Catalysed by RHH-type transcriptional regulator, proline utilization regulon repressor / proline dehydrogenase / delta 1-pyrroline-5-carboxylate dehydrogenase: putA.
- L-erythro-4-Hydroxyglutamate <=> L-1-Pyrroline-3-hydroxy-5-carboxylate. L-1-Pyrroline-3-hydroxy-5-carboxylate + NADP+ + 2 H2O <=> L-erythro-4-Hydroxyglutamate + NADPH + H+ (R04445, EC 1.2.1.88). Catalysed by RHH-type transcriptional regulator, proline utilization regulon repressor / proline dehydrogenase / delta 1-pyrroline-5-carboxylate dehydrogenase: putA.
- L-erythro-4-Hydroxyglutamate <=> L-4-Hydroxyglutamate semialdehyde. L-erythro-4-Hydroxyglutamate + NADH + H+ <=> L-4-Hydroxyglutamate semialdehyde + NAD+ + H2O (R05051, EC 1.2.1.88). Catalysed by RHH-type transcriptional regulator, proline utilization regulon repressor / proline dehydrogenase / delta 1-pyrroline-5-carboxylate dehydrogenase: putA.
- Glyoxylate <=> Glycolate. Glycolate + Acceptor <=> Glyoxylate + Reduced acceptor (R00476, EC 1.1.99.14). Catalysed by glycolate dehydrogenase FAD-linked subunit: glcD; glycolate dehydrogenase FAD-binding subunit: glcE; glycolate dehydrogenase iron-sulfur subunit: glcF.
- Ammonia <=> Hydroxylamine. Ammonia + NAD+ + H2O <=> Hydroxylamine + NADH + H+ (R00143, EC 1.7.99.1). Catalysed by hydroxylamine reductase: myaer102_30160.
- L-Aspartate <=> D-Aspartate (R00491, EC 5.1.1.13). Catalysed by aspartate racemase: mcyF (myaer102_13380).
- Acetate <=> Acetyl adenylate. ATP + Acetate <=> Diphosphate + Acetyl adenylate (R00316, EC 6.2.1.1). Catalysed by acetyl-CoA synthetase: myaer102_31490.
- Acetyl adenylate <=> Acetyl-CoA. Acetyl adenylate + CoA <=> AMP + Acetyl-CoA (R00236, EC 6.2.1.1). Catalysed by acetyl-CoA synthetase: myaer102_31490.
- Acetaldehyde <=> Acetate. Acetaldehyde + NAD+ + H2O <=> Acetate + NADH + H+ (R00710, EC 1.2.1.3). Catalysed by aldehyde dehydrogenase (NAD+): myaer102_37070.
- Pyruvate <=> (S)-Lactate. (S)-Lactate + NAD+ <=> Pyruvate + NADH + H+ (R00703, EC 1.1.1.27). Catalysed by L-lactate dehydrogenase: myaer102_40170.
- L-Cysteate <=> 3-Sulfopyruvate. L-Cysteate + 2-Oxoglutarate <=> 3-Sulfopyruvate + L-Glutamate (R02433, EC 2.6.1.1). Catalysed by aspartate aminotransferase: aspC_2.
- D-Alanine <=> D-Alanyl-D-alanine. ATP + 2 D-Alanine <=> ADP + Orthophosphate + D-Alanyl-D-alanine (R01150, EC 6.3.2.4). Catalysed by D-alanine-D-alanine ligase: myaer102_01510.
- Pyruvate <=> Mercaptopyruvate. Mercaptopyruvate + Thioredoxin <=> Hydrogen sulfide + Pyruvate + Thioredoxin disulfide (R03105, EC 2.8.1.2). Catalysed by thiosulfate/3-mercaptopyruvate sulfurtransferase: myaer102_24580, myaer102_31300.
- 3-Sulfinylpyruvate <=> 3-Sulfino-L-alanine. 3-Sulfino-L-alanine + 2-Oxoglutarate <=> 3-Sulfinylpyruvate + L-Glutamate (R02619, EC 2.6.1.1). Catalysed by aspartate aminotransferase: aspC_2.
- L-Cysteine + [Enzyme]-cysteine <=> [Enzyme]-S-sulfanylcysteine. [Enzyme]-cysteine + L-Cysteine <=> [Enzyme]-S-sulfanylcysteine + L-Alanine (R07460, EC 2.8.1.7). Catalysed by cysteine desulfurase: myaer102_30560, myaer102_48640.
- 3-Sulfino-L-alanine <=> Hypotaurine. 3-Sulfino-L-alanine <=> Hypotaurine + CO2 (R02466, EC 4.1.1.15). Catalysed by glutamate decarboxylase: myaer102_16340.
- Taurine <=> L-Cysteate. L-Cysteate <=> Taurine + CO2 (R01682, EC 4.1.1.15). Catalysed by glutamate decarboxylase: myaer102_16340.
- Mercaptopyruvate <=> L-Cysteine. L-Cysteine + 2-Oxoglutarate <=> Mercaptopyruvate + Glutamate (R00896, EC 2.6.1.1). Catalysed by aspartate aminotransferase: aspC_2.
- Phosphoenolpyruvate <=> Pyruvate. Nucleoside triphosphate + Pyruvate <=> NDP + Phosphoenolpyruvate (R02320, EC 2.7.1.40). Catalysed by pyruvate kinase: myaer102_04200, myaer102_27800, myaer102_38900.
- Oxaloacetate <=> L-Aspartate. L-Aspartate + H2O + Oxygen <=> Oxaloacetate + Ammonia + Hydrogen peroxide (R00357, EC 1.4.3.16). Catalysed by L-aspartate oxidase: nadB.
- 2-Oxoglutarate <=> Succinyl-CoA. 2-Oxoglutarate + CoA + NAD+ <=> Succinyl-CoA + CO2 + NADH + H+ (R08549, EC 1.2.1.105). Catalysed by dihydrolipoyl dehydrogenase: myaer102_23670.
- D-Glutamate <=> D-Glutamine. D-Glutamine + H2O <=> D-Glutamate + Ammonia (R01579, EC 3.5.1.2). Catalysed by glutaminase: myaer102_12590, myaer102_32450; phosphoribosylformylglycinamidine synthase subunit PurQ / glutaminase: purL_1.
- trans,trans-Farnesyl diphosphate <=> Squalene. 2 trans,trans-Farnesyl diphosphate + NADPH + H+ <=> Squalene + 2 Diphosphate + NADP+ (R06223, EC 2.5.1.21). Catalysed by farnesyl-diphosphate farnesyltransferase: myaer102_08850.
- Succinate semialdehyde <=> 2,4-Dihydroxyhept-2-enedioate. Succinate semialdehyde + Pyruvate <=> 2,4-Dihydroxyhept-2-enedioate (R01647, EC 4.1.2.52). Catalysed by 4-hydroxy-2-oxoheptanedioate aldolase: myaer102_12110.
- (S)-3-Hydroxyisobutyrate <=> (S)-Methylmalonate semialdehyde. (S)-3-Hydroxyisobutyrate + NAD+ <=> (S)-Methylmalonate semialdehyde + NADH + H+ (R05066, EC 1.1.1.31). Catalysed by 3-hydroxyisobutyrate dehydrogenase: myaer102_14720, myaer102_41090.
- (S)-Methylmalonate semialdehyde <=> Methylmalonate. (S)-Methylmalonate semialdehyde + NAD+ + H2O <=> Methylmalonate + NADH + H+ (R03869, EC 1.2.1.3). Catalysed by aldehyde dehydrogenase (NAD+): myaer102_37070.
- Phenylpyruvate <=> 2-Hydroxyphenylacetate. Phenylpyruvate + Oxygen <=> 2-Hydroxyphenylacetate + CO2 (R01372, EC 1.13.11.27). Catalysed by 4-hydroxyphenylpyruvate dioxygenase: myaer102_50750.
- Phenylpyruvate <=> 2-Hydroxy-3-phenylpropenoate (R01378, EC 5.3.2.1). Catalysed by phenylpyruvate tautomerase: myaer102_05040.
- 2-Phenylacetamide <=> Phenylacetic acid. 2-Phenylacetamide + H2O <=> Phenylacetic acid + Ammonia (R02540, EC 3.5.1.4). Catalysed by amidase: myaer102_19710.
- 3-(4-Hydroxyphenyl)pyruvate <=> 2-Hydroxy-3-(4-hydroxyphenyl)propenoate (R03342, EC 5.3.2.1). Catalysed by phenylpyruvate tautomerase: myaer102_05040.
- Mandelonitrile <=> Prunasin. Prunasin + H2O <=> Mandelonitrile + D-Glucose (R02558, EC 3.2.1.21). Catalysed by beta-glucosidase: myaer102_44090.
- Prunasin <=> Amygdalin. Prunasin + D-Glucose <=> Amygdalin + H2O (R02985, EC 3.2.1.21). Catalysed by beta-glucosidase: myaer102_44090.
- Quercetin <=> Isoquercitrin. Isoquercitrin + H2O <=> Quercetin + beta-D-Glucose (R13065, EC 3.2.1.21). Catalysed by beta-glucosidase: myaer102_44090.
- Itaconate <=> Itaconyl-CoA. ATP + Itaconate + CoA <=> ADP + Orthophosphate + Itaconyl-CoA (R02404, EC 6.2.1.5). Catalysed by succinyl-CoA synthetase alpha subunit: myaer102_05140; succinyl-CoA synthetase beta subunit: myaer102_05820.
- D-Fructose 6-phosphate <=> D-Fructose 1,6-bisphosphate. Diphosphate + D-Fructose 6-phosphate <=> Orthophosphate + D-Fructose 1,6-bisphosphate (R00764, EC 2.7.1.90). Catalysed by ATP-dependent phosphofructokinase / diphosphate-dependent phosphofructokinase: myaer102_13000, myaer102_25420.
- D-Ribulose 5-phosphate <=> D-Ribulose. ATP + D-Ribulose <=> ADP + D-Ribulose 5-phosphate (R01526, EC 2.7.1.47). Catalysed by D-ribulokinase: myaer102_31930.
- GTP <=> Guanosine 3'-diphosphate 5'-triphosphate. ATP + GTP <=> AMP + Guanosine 3'-diphosphate 5'-triphosphate (R00429, EC 2.7.6.5). Catalysed by GTP diphosphokinase / guanosine-3',5'-bis(diphosphate) 3'-diphosphatase: myaer102_25910.
- Guanosine 3'-diphosphate 5'-triphosphate <=> Guanosine 3',5'-bis(diphosphate). Guanosine 3'-diphosphate 5'-triphosphate + H2O <=> Guanosine 3',5'-bis(diphosphate) + Orthophosphate (R03409, EC 3.6.1.11, 3.6.1.40). Catalysed by exopolyphosphatase / guanosine-5'-triphosphate,3'-diphosphate pyrophosphatase: ppx (myaer102_26390).
- Guanosine 3',5'-bis(diphosphate) <=> GDP. Guanosine 3',5'-bis(diphosphate) + H2O <=> GDP + Diphosphate (R00336, EC 3.1.7.2). Catalysed by GTP diphosphokinase / guanosine-3',5'-bis(diphosphate) 3'-diphosphatase: myaer102_25910.
- GDP <=> GTP. GTP + Pyruvate <=> GDP + Phosphoenolpyruvate (R00430, EC 2.7.1.40). Catalysed by pyruvate kinase: myaer102_04200, myaer102_27800, myaer102_38900.
- GTP <=> 3',5'-Cyclic GMP. GTP <=> 3',5'-Cyclic GMP + Diphosphate (R00434, EC 4.6.1.1). Catalysed by adenylate cyclase: myaer102_00300, cya1 (myaer102_18080).
- Xanthosine 5'-phosphate <=> Xanthosine. Xanthosine 5'-phosphate + H2O <=> Xanthosine + Orthophosphate (R02719, EC 3.1.3.5). Catalysed by 5'/3'-nucleotidase: myaer102_23810.
- dGTP <=> dGMP. dGTP + H2O <=> dGMP + Diphosphate (R01855, EC 3.6.1.-). Catalysed by XTP/dITP diphosphohydrolase: myaer102_42690.
- Deoxyguanosine <=> dGMP. dGMP + H2O <=> Deoxyguanosine + Orthophosphate (R01968, EC 3.1.3.5). Catalysed by 5'/3'-nucleotidase: myaer102_23810.
- Tetrahydrofolate <=> 10-Formyltetrahydrofolate. 10-Formyltetrahydrofolate + H2O <=> Formate + Tetrahydrofolate (R00944, EC 3.5.1.10). Catalysed by formyltetrahydrofolate deformylase: purU (myaer102_25780).
- Folinic acid <=> 5,10-Methenyltetrahydrofolate. ATP + Folinic acid + H+ <=> ADP + Orthophosphate + 5,10-Methenyltetrahydrofolate (R02301, EC 6.3.3.2). Catalysed by 5-formyltetrahydrofolate cyclo-ligase: myaer102_30460.
- Tetrahydrofolate <=> 10-Formyltetrahydrofolate. L-Methionyl-tRNA + 10-Formyltetrahydrofolate <=> Tetrahydrofolate + N-Formylmethionyl-tRNA (R03940, EC 2.1.2.9). Catalysed by methionyl-tRNA formyltransferase: fmt (myaer102_25640).
- Tetrahydrofolate <=> 5,10-Methenyltetrahydrofolate. 5'-Phosphoribosylglycinamide + 5,10-Methenyltetrahydrofolate + H2O <=> 5'-Phosphoribosyl-N-formylglycinamide + Tetrahydrofolate (R04326, EC 2.1.2.2). Catalysed by phosphoribosylglycinamide formyltransferase 1: purN.
- L-Methionine <=> Methanethiol. O-Acetyl-L-homoserine + Methanethiol <=> L-Methionine + Acetate (R00651, EC 2.5.1.49). Catalysed by O-acetylhomoserine (thiol)-lyase: myaer102_24710.
- Thiosulfate <=> Sulfite. Thiosulfate + Cyanide ion <=> Sulfite + Thiocyanate (R01931, EC 2.8.1.1). Catalysed by thiosulfate/3-mercaptopyruvate sulfurtransferase: myaer102_24580, myaer102_31300.
- Adenosine <=> Adenine. Adenosine + Orthophosphate <=> Adenine + alpha-D-Ribose 1-phosphate (R01561, EC 2.4.2.1). Catalysed by purine-nucleoside/S-methyl-5'-thioadenosine phosphorylase / adenosine deaminase: myaer102_25650.
- AMP <=> Adenine. AMP + Diphosphate <=> Adenine + 5-Phospho-alpha-D-ribose 1-diphosphate (R00190, EC 2.4.2.7). Catalysed by adenine phosphoribosyltransferase: myaer102_15360.
- ATP <=> 3',5'-Cyclic AMP. ATP <=> 3',5'-Cyclic AMP + Diphosphate (R00089, EC 4.6.1.1). Catalysed by adenylate cyclase: myaer102_00300, cya1.
- dATP <=> dADP. dATP + Pyruvate <=> dADP + Phosphoenolpyruvate (R01138, EC 2.7.1.40). Catalysed by pyruvate kinase: myaer102_04200, myaer102_27800, myaer102_38900.
- dADP <=> dAMP. ATP + dAMP <=> ADP + dADP (R01547, EC 2.7.4.3). Catalysed by adenylate kinase: adk.
- dAMP <=> Deoxyadenosine. dAMP + H2O <=> Deoxyadenosine + Orthophosphate (R02088, EC 3.1.3.5). Catalysed by 5'/3'-nucleotidase: myaer102_23810.
- Deoxyadenosine <=> Deoxyinosine. Deoxyadenosine + H2O <=> Deoxyinosine + Ammonia (R02556, EC 3.5.4.4). Catalysed by adenosine deaminase: myaer102_23630.
- Dimethyl sulfone <=> Methanesulfonic acid. Dimethyl sulfone + 2 Reduced FMN + 2 Oxygen <=> Methanesulfonic acid + Formaldehyde + 2 FMN + 2 H2O (R10203, EC 1.14.14.35). Catalysed by dimethylsulfone monooxygenase: myaer102_05660, myaer102_05690.
- Methanesulfonic acid <=> Sulfite. Methanesulfonic acid + Reduced FMN + Oxygen <=> FMN + Sulfite + H2O + Formaldehyde (R10206, EC 1.14.14.34, 1.14.14.5). Catalysed by FMN reductase: myaer102_05760; alkanesulfonate monooxygenase: myaer102_05620.
- Cob(I)yrinate a,c diamide <=> Adenosyl cobyrinate a,c diamide. Cob(I)yrinate a,c diamide + ATP <=> Adenosyl cobyrinate a,c diamide + Triphosphate (R05220, EC 2.5.1.17). Catalysed by cob(I)alamin adenosyltransferase: cobO.
- Phytyl diphosphate <=> Geranylgeranyl diphosphate. Geranylgeranyl diphosphate + 3 H+ + 3 NADPH <=> Phytyl diphosphate + 3 NADP+ (R02063, EC 1.3.1.83). Catalysed by geranylgeranyl diphosphate/geranylgeranyl-bacteriochlorophyllide a reductase: chlP (myaer102_23260).
- 1-(5'-Phosphoribosyl)-5-amino-4-imidazolecarboxamide <=> 5-Amino-4-imidazolecarboxyamide. 1-(5'-Phosphoribosyl)-5-amino-4-imidazolecarboxamide + Diphosphate <=> 5-Amino-4-imidazolecarboxyamide + 5-Phospho-alpha-D-ribose 1-diphosphate (R04378, EC 2.4.2.7). Catalysed by adenine phosphoribosyltransferase: myaer102_15360.
- Dimethylallyl diphosphate <=> tRNA containing 6-isopentenyladenosine. Dimethylallyl diphosphate + tRNA adenine <=> Diphosphate + tRNA containing 6-isopentenyladenosine (R01122, EC 2.5.1.75). Catalysed by tRNA dimethylallyltransferase: myaer102_38820.
- D-Fructose <=> D-Fructose 6-phosphate. ATP + D-Fructose <=> ADP + D-Fructose 6-phosphate (R00760, EC 2.7.1.4). Catalysed by fructokinase: myaer102_43360.
- D-Fructose 1-phosphate <=> Glycerone phosphate. D-Fructose 1-phosphate <=> Glycerone phosphate + D-Glyceraldehyde (R02568, EC 4.1.2.13). Catalysed by fructose-bisphosphate aldolase, class II: fbaA.
- beta-D-Glucose <=> beta-D-Glucose 6-phosphate. ATP + beta-D-Glucose <=> ADP + beta-D-Glucose 6-phosphate (R01600, EC 2.7.1.2). Catalysed by glucokinase: myaer102_03610; glucokinase: myaer102_51690.
- CTP <=> CMP. CTP + H2O <=> CMP + Diphosphate (R00515, EC 3.6.1.-). Catalysed by nucleoside triphosphate pyrophosphatase: myaer102_01250.
- CMP <=> Cytidine. CMP + H2O <=> Cytidine + Orthophosphate (R00511, EC 3.1.3.5). Catalysed by 5'/3'-nucleotidase: myaer102_23810.
- Cytidine <=> Uridine. Cytidine + H2O <=> Uridine + Ammonia (R01878, EC 3.5.4.5). Catalysed by cytidine deaminase: myaer102_07460.
- Uracil <=> Cytosine. Cytosine + H2O <=> Uracil + Ammonia (R00974, EC 3.5.4.1). Catalysed by cytosine/creatinine deaminase: myaer102_40190.
- CDP <=> CMP. ATP + CMP <=> ADP + CDP (R00512, EC 2.7.4.25). Catalysed by pantoate ligase / CMP/dCMP kinase: panC.
- dUDP <=> dUMP. ATP + dUMP <=> ADP + dUDP (R02098, EC 2.7.4.9). Catalysed by dTMP kinase: myaer102_16930.
- dUMP <=> dCMP. dCMP + H2O <=> dUMP + Ammonia (R01663, EC 3.5.4.12). Catalysed by dCMP deaminase: myaer102_32760.
- L-Serine <=> 5,10-Methylenetetrahydromethanopterin. L-Serine + 5,6,7,8-Tetrahydromethanopterin <=> 5,10-Methylenetetrahydromethanopterin + Glycine + H2O (R09099, EC 2.1.2.1). Catalysed by glycine hydroxymethyltransferase: glyA.
- Uroporphyrinogen I <=> Coproporphyrinogen I. Uroporphyrinogen I <=> Coproporphyrinogen I + 4 CO2 (R04972, EC 4.1.1.37). Catalysed by uroporphyrinogen decarboxylase: hemE.
- Protoporphyrin <=> Magnesium protoporphyrin. ATP + Protoporphyrin + Magnesium cation + H2O <=> ADP + Orthophosphate + Magnesium protoporphyrin + 2 H+ (R03877, EC 6.6.1.1). Catalysed by magnesium chelatase subunit H: chlH_1 (myaer102_33730), chlH_2 (myaer102_46210); magnesium chelatase subunit D: chlD (myaer102_19550); magnesium chelatase subunit I: chlI (myaer102_22220).
- Magnesium protoporphyrin <=> Magnesium protoporphyrin monomethyl ester. S-Adenosyl-L-methionine + Magnesium protoporphyrin <=> S-Adenosyl-L-homocysteine + Magnesium protoporphyrin monomethyl ester (R04237, EC 2.1.1.11). Catalysed by magnesium-protoporphyrin O-methyltransferase: chlM (myaer102_27790).
- Links NADPH + Magnesium protoporphyrin monomethyl ester and NADP+ + Divinylprotochlorophyllide. Magnesium protoporphyrin monomethyl ester + 3 NADPH + 3 H+ + 3 Oxygen <=> Divinylprotochlorophyllide + 3 NADP+ + 5 H2O (R10068, EC 1.14.13.81). Catalysed by magnesium-protoporphyrin IX monomethyl ester (oxidative) cyclase: myaer102_13940, myaer102_20250.
- Protochlorophyllide <=> Chlorophyllide. Chlorophyllide + NADP+ <=> Protochlorophyllide + NADPH + H+ (R03845, EC 1.3.1.33). Catalysed by protochlorophyllide reductase: por (myaer102_47670).
- Chlorophyllide <=> Chlorophyll a. Chlorophyllide + Phytyl diphosphate <=> Chlorophyll a + Diphosphate (R06284, EC 2.5.1.62). Catalysed by chlorophyll/bacteriochlorophyll a synthase: chlG (myaer102_54720).
- Protochlorophyllide <=> Chlorophyllide. Chlorophyllide + Oxidized ferredoxin + 2 ADP + 2 Orthophosphate <=> Protochlorophyllide + Reduced ferredoxin + 2 ATP + 2 H2O (R06282, EC 1.3.7.7). Catalysed by light-independent protochlorophyllide reductase subunit L: chlL (myaer102_49730); light-independent protochlorophyllide reductase subunit N: chlN (myaer102_49750); light-independent protochlorophyllide reductase subunit B: chlB (myaer102_26500).
- Divinylprotochlorophyllide <=> Protochlorophyllide. Protochlorophyllide + 2 Oxidized ferredoxin <=> Divinylprotochlorophyllide + 2 Reduced ferredoxin + 2 H+ (R11519, EC 1.3.7.13). Catalysed by 3,8-divinyl protochlorophyllide a 8-vinyl-reductase (ferredoxin): myaer102_14830.
- Heme <=> Heme O. Heme + H2O + trans,trans-Farnesyl diphosphate <=> Heme O + Diphosphate (R07411, EC 2.5.1.141). Catalysed by heme o synthase: myaer102_00020.
- Heme O <=> Heme A. Heme O + H2O + 2 Acceptor <=> Heme A + 2 Reduced acceptor (R07412, EC 1.17.99.9). Catalysed by heme a synthase: ctaA (myaer102_00030).
- Heme <=> Biliverdin. Heme + 6 Reduced ferredoxin + 3 Oxygen + 6 H+ <=> Biliverdin + Fe2+ + CO + 6 Oxidized ferredoxin + 3 H2O (R11579, EC 1.14.15.20). Catalysed by heme oxygenase (biliverdin-producing, ferredoxin): ho1 (myaer102_48720).
- Hydroxyproline <=> L-1-Pyrroline-3-hydroxy-5-carboxylate. Hydroxyproline + NAD+ <=> L-1-Pyrroline-3-hydroxy-5-carboxylate + NADH + H+ (R03291, EC 1.5.1.2). Catalysed by pyrroline-5-carboxylate reductase: proC.
- Hydroxyproline <=> L-1-Pyrroline-3-hydroxy-5-carboxylate. Hydroxyproline + NADP+ <=> L-1-Pyrroline-3-hydroxy-5-carboxylate + NADPH + H+ (R03293, EC 1.5.1.2). Catalysed by pyrroline-5-carboxylate reductase: proC.
- alpha-D-Ribose 1-phosphate <=> D-Ribose 5-phosphate (R01057, EC 5.4.2.2). Catalysed by phosphoglucomutase: myaer102_25080.
- UMP <=> UTP. UTP + H2O <=> UMP + Diphosphate (R00662, EC 3.6.1.-). Catalysed by nucleoside triphosphate pyrophosphatase: myaer102_01250.
- UMP <=> Uridine. UMP + H2O <=> Uridine + Orthophosphate (R00963, EC 3.1.3.5). Catalysed by 5'/3'-nucleotidase: myaer102_23810.
- UMP <=> Uracil. UMP + Diphosphate <=> Uracil + 5-Phospho-alpha-D-ribose 1-diphosphate (R00966, EC 2.4.2.9). Catalysed by uracil phosphoribosyltransferase: myaer102_54600; pyrimidine operon attenuation protein / uracil phosphoribosyltransferase: myaer102_19700.
- Thiamin diphosphate <=> Thiamin monophosphate. Thiamin diphosphate + H2O <=> Thiamin monophosphate + Orthophosphate (R00615, EC 3.6.1.-). Catalysed by ribosome biogenesis GTPase / thiamine phosphate phosphatase: myaer102_22670.
- Thiamin diphosphate <=> Thiamin triphosphate. Thiamin diphosphate + ADP <=> Thiamin triphosphate + AMP (R11319, EC 2.7.4.3). Catalysed by adenylate kinase: adk.
- Inositol 1-phosphate <=> myo-Inositol. Inositol 1-phosphate + H2O <=> myo-Inositol + Orthophosphate (R01185, EC 3.1.3.25). Catalysed by myo-inositol-1(or 4)-monophosphatase: myaer102_16030, myaer102_41130.
- 2-Polyprenyl-6-methoxyphenol <=> 2-Polyprenyl-6-methoxy-1,4-benzoquinone. 2-Polyprenyl-6-methoxyphenol + Oxygen <=> 2-Polyprenyl-6-methoxy-1,4-benzoquinone + H2O (R08773, EC 1.14.13.-). Catalysed by 2-octaprenyl-6-methoxyphenol hydroxylase: myaer102_01580.
- Links Ubiquinol and Ubiquinone. 2 Ubiquinol + Oxygen + 4 H+ <=> 2 Ubiquinone + 2 H2O + 4 H+ (R11325, EC 7.1.1.7). Catalysed by cytochrome bd ubiquinol oxidase subunit I: cydA (myaer102_27420); cytochrome bd ubiquinol oxidase subunit II: cydB (myaer102_27410).
- L-Aspartate 4-semialdehyde <=> L-Homocysteine. Hydrogen sulfide + L-Aspartate 4-semialdehyde + 2 Reduced ferredoxin + 2 H+ <=> L-Homocysteine + H2O + 2 Oxidized ferredoxin (R12505, EC 2.8.1.16). Catalysed by L-aspartate semialdehyde sulfurtransferase: myaer102_50970; L-aspartate semialdehyde sulfurtransferase ferredoxin: myaer102_37050.
- meso-2,6-Diaminoheptanedioate <=> UDP-N-acetylmuramoyl-L-alanyl-gamma-D-glutamyl-meso-2,6-diaminopimelate. ATP + UDP-N-acetylmuramoyl-L-alanyl-D-glutamate + meso-2,6-Diaminoheptanedioate <=> ADP + Orthophosphate + UDP-N-acetylmuramoyl-L-alanyl-gamma-D-glutamyl-meso-2,6-diaminopimelate (R02788, EC 6.3.2.13). Catalysed by UDP-N-acetylmuramoyl-L-alanyl-D-glutamate--2,6-diaminopimelate ligase: murE (myaer102_26200).
- UDP-N-acetylmuramoyl-L-alanyl-gamma-D-glutamyl-meso-2,6-diaminopimelate <=> UDP-N-acetylmuramoyl-L-alanyl-D-glutamyl-6-carboxy-L-lysyl-D-alanyl-D-alanine. ATP + UDP-N-acetylmuramoyl-L-alanyl-gamma-D-glutamyl-meso-2,6-diaminopimelate + D-Alanyl-D-alanine <=> ADP + Orthophosphate + UDP-N-acetylmuramoyl-L-alanyl-D-glutamyl-6-carboxy-L-lysyl-D-alanyl-D-alanine (R04617, EC 6.3.2.10). Catalysed by UDP-N-acetylmuramoyl-tripeptide--D-alanyl-D-alanine ligase: murF (myaer102_00250).
- UDP-N-acetylmuramoyl-L-alanyl-D-glutamyl-6-carboxy-L-lysyl-D-alanyl-D-alanine <=> Undecaprenyl-diphospho-N-acetylmuramoyl-L-alanyl-D-glutamyl-meso-2,6-diaminopimeloyl-D-alanyl-D-alanine. UDP-N-acetylmuramoyl-L-alanyl-D-glutamyl-6-carboxy-L-lysyl-D-alanyl-D-alanine + di-trans,poly-cis-Undecaprenyl phosphate <=> UMP + Undecaprenyl-diphospho-N-acetylmuramoyl-L-alanyl-D-glutamyl-meso-2,6-diaminopimeloyl-D-alanyl-D-alanine (R05630, EC 2.7.8.13). Catalysed by phospho-N-acetylmuramoyl-pentapeptide-transferase: myaer102_35950.
- Undecaprenyl-diphospho-N-acetylmuramoyl-L-alanyl-D-glutamyl-meso-2,6-diaminopimeloyl-D-alanyl-D-alanine <=> Undecaprenyl-diphospho-N-acetylmuramoyl-(N-acetylglucosamine)-L-alanyl-D-glutamyl-meso-2,6-diaminopimeloyl-D-alanyl-D-alanine. Undecaprenyl-diphospho-N-acetylmuramoyl-L-alanyl-D-glutamyl-meso-2,6-diaminopimeloyl-D-alanyl-D-alanine + UDP-N-acetyl-alpha-D-glucosamine <=> Undecaprenyl-diphospho-N-acetylmuramoyl-(N-acetylglucosamine)-L-alanyl-D-glutamyl-meso-2,6-diaminopimeloyl-D-alanyl-D-alanine + UDP (R05032, EC 2.4.1.227). Catalysed by UDP-N-acetylglucosamine--N-acetylmuramyl-(pentapeptide) pyrophosphoryl-undecaprenol N-acetylglucosamine transferase: murG (myaer102_54510).
- Cellobiose <=> D-Glucose. Cellobiose + H2O <=> 2 D-Glucose (R00306, EC 3.2.1.21). Catalysed by beta-glucosidase: myaer102_44090.
- Cellodextrin <=> Cellobiose. Cellodextrin + (n-2) H2O <=> (n-2) D-Glucose + Cellobiose (R02887, EC 3.2.1.21). Catalysed by beta-glucosidase: myaer102_44090.
- beta-D-Glucoside <=> D-Glucose. beta-D-Glucoside + H2O <=> D-Glucose + ROH (R03527, EC 3.2.1.21). Catalysed by beta-glucosidase: myaer102_44090.
- D-Glucuronolactone <=> D-Glucarate. D-Glucuronolactone + NAD+ + 2 H2O <=> D-Glucarate + NADH + H+ (R02957, EC 1.2.1.3). Catalysed by aldehyde dehydrogenase (NAD+): myaer102_37070.
- Indole-3-acetaldehyde <=> Indole-3-acetate. Indole-3-acetaldehyde + NAD+ + H2O <=> Indole-3-acetate + NADH + H+ (R02678, EC 1.2.1.3). Catalysed by aldehyde dehydrogenase (NAD+): myaer102_37070.
- (Indol-3-yl)acetamide <=> Indole-3-acetate. (Indol-3-yl)acetamide + H2O <=> Indole-3-acetate + Ammonia (R03096, EC 3.5.1.4). Catalysed by amidase: myaer102_19710.
- Nicotinate D-ribonucleotide <=> Nicotinate D-ribonucleoside. Nicotinate D-ribonucleotide + H2O <=> Nicotinate D-ribonucleoside + Orthophosphate (R03346, EC 3.1.3.5). Catalysed by 5'/3'-nucleotidase: myaer102_23810.
- NAD+ <=> NADP+. ATP + NAD+ <=> ADP + NADP+ (R00104, EC 2.7.1.23). Catalysed by NAD+ kinase: myaer102_17750, myaer102_41330.
- NAD+ <=> NADP+. NADPH + NAD+ + H+ <=> NADP+ + NADH + H+ (R13176, EC 7.1.1.1). Catalysed by proton-translocating NAD(P)+ transhydrogenase subunit alpha: myaer102_34070, myaer102_34080; proton-translocating NAD(P)+ transhydrogenase subunit beta: pntB (myaer102_34090).
- dGDP <=> dGTP. dGTP + Pyruvate <=> dGDP + Phosphoenolpyruvate (R01858, EC 2.7.1.40). Catalysed by pyruvate kinase: myaer102_04200, myaer102_27800, myaer102_38900.
- dGDP <=> dGMP. ATP + dGMP <=> ADP + dGDP (R02090, EC 2.7.4.8). Catalysed by guanylate kinase: myaer102_45900.
- dCDP <=> dCMP. ATP + dCMP <=> ADP + dCDP (R01665, EC 2.7.4.25). Catalysed by pantoate ligase / CMP/dCMP kinase: panC.
- L-Alanine <=> Pyruvate. L-Alanine + NAD+ + H2O <=> Pyruvate + Ammonia + NADH + H+ (R00396, EC 1.4.1.1). Catalysed by alanine dehydrogenase: myaer102_33100.
- L-Alanine <=> D-Alanine (R00401, EC 5.1.1.1). Catalysed by alanine racemase: myaer102_22170.
- 4-Guanidinobutanamide <=> 4-Guanidinobutanoate. 4-Guanidinobutanamide + H2O <=> 4-Guanidinobutanoate + Ammonia (R03180, EC 3.5.1.4). Catalysed by amidase: myaer102_19710.
- Indole <=> L-Tryptophan. L-Serine + Indole <=> L-Tryptophan + H2O (R00674, EC 4.2.1.20). Catalysed by tryptophan synthase alpha chain: trpA; tryptophan synthase beta chain: trpB.
- Pyridoxal phosphate <=> Pyridoxamine phosphate. Pyridoxamine phosphate + H2O + Oxygen <=> Pyridoxal phosphate + Ammonia + Hydrogen peroxide (R00277, EC 1.4.3.5). Catalysed by pyridoxamine 5'-phosphate oxidase: pdxH.
- O-Phospho-L-serine <=> L-Cysteine. O-Phospho-L-serine + Hydrogen sulfide <=> L-Cysteine + Orthophosphate (R07274, EC 2.5.1.47). Catalysed by cysteine synthase: cysM, cysK_1, cysK_2, cysK_3.
